AGORA2 Bacillus mycoides CER057: Biosynthesis of 12-, 14- and 16-membered macrolides
Organism: Bacillus mycoides CER057
3 reactions and 2 genes.

- Avermectin B2b aglycone + S-Adenosyl-L-methionine ⇌ S-Adenosyl-L-homocysteine + Avermectin A2b aglycone + H+ in the cytosol. S-Adenosyl-L-methionine: Avermectin B2b aglycone methyltransferase, encoded by WP_002125958.1 or IEW_RS05265.
- Avermectin B1a aglycone + S-Adenosyl-L-methionine ⇌ S-Adenosyl-L-homocysteine + Avermectin A1a aglycone + H+ in the cytosol. S-Adenosyl-L-methionine: Avermectin B1a aglycone methyltransferase, encoded by IEW_RS05265 or WP_002125958.1.
- Avermectin B1b aglycone + S-Adenosyl-L-methionine ⇌ S-Adenosyl-L-homocysteine + Avermectin A1b aglycone + H+ in the cytosol. S-Adenosyl-L-methionine:  Avermectin B1b aglycone methyltransferase, encoded by WP_002125958.1 or IEW_RS05265.

Genes: WP_002125958.1, IEW_RS05265